One subsystem of 1225197.5 (emmamglass/PATHGENN), a genome-scale metabolic model of Streptococcus mutans B04Sm5: 6 reactions and 1 gene.
The model file names no subsystems; reactions are grouped by the subsystem or pathway that their identifiers have in BiGG, VMH, KEGG or MetaCyc, so a group may be only a fragment of its pathway.
Gene identifiers with a prefix, such as smu:SMU_1382, appear to be sequence matches in KEGG and can belong to other species.

- 2-(2'-Methylthio)ethylmalate <=> 3-(2'-Methylthio)ethylmalate in the cytosol. 2-(2'-methylthio)ethylmalate hydroxymutase (EC 5.4.4.-), encoded by smu:SMU_1382.
- 2-(7'-Methylthio)heptylmalate <=> 3-(7'-Methylthio)heptylmalate in the cytosol. 2-(3'-methylthio)heptylmalate hydroxymutase (EC 5.4.4.-), encoded by smu:SMU_1382.
- 2-(4'-Methylthio)butylmalate <=> 3-(4'-Methylthio)butylmalate in the cytosol. 2-(3'-methylthio)butylmalate hydroxymutase (EC 5.4.4.-), encoded by smu:SMU_1382.
- 2-(5'-Methylthio)pentylmalate <=> 3-(5'-Methylthio)pentylmalate in the cytosol. 2-(3'-methylthio)pentylmalate hydroxymutase (EC 5.4.4.-), encoded by smu:SMU_1382.
- 2-(6'-Methylthio)hexylmalate <=> 3-(6'-Methylthio)hexylmalate in the cytosol. 2-(3'-methylthio)hexylmalate hydroxymutase (EC 5.4.4.-), encoded by smu:SMU_1382.
- 2-(3'-Methylthio)propylmalate <=> 3-(3'-Methylthio)propylmalate in the cytosol. 2-(3'-methylthio)propylmalate hydroxymutase (EC 5.4.4.-), encoded by smu:SMU_1382.

Subsystem: Glucosinolate biosynthesis